One subsystem of KBase model GCF_000012965.1, a genome-scale metabolic model of Sulfurimonas denitrificans DSM 1251: 3 reactions and 3 genes.
The model file names no subsystems; reactions are grouped by the subsystem or pathway that their identifiers have in BiGG, VMH, KEGG or MetaCyc, so a group may be only a fragment of its pathway.

1. ATP:D-fructose-6-phosphate 1-phosphotransferase, EC 2.7.1.11
   ATP + D-fructose-6-phosphate <=> ADP + H+ + D-fructose-1,6-bisphosphate  (cytosol)
   Genes: SUDEN_RS02860
   KEGG R00756

2. D-Fructose-1,6-bisphosphate 1-phosphohydrolase, EC 3.1.3.11
   H2O + D-fructose-1,6-bisphosphate => Phosphate + D-fructose-6-phosphate  (cytosol)
   Genes: SUDEN_RS05585
   KEGG R00762

3. D-fructose-1,6-bisphosphate D-glyceraldehyde-3-phosphate-lyase (glycerone-phosphate-forming), EC 4.1.2.13
   D-fructose-1,6-bisphosphate <=> Glycerone-phosphate + Glyceraldehyde3-phosphate  (cytosol)
   Genes: SUDEN_RS02660
   KEGG R01068

Genes: SUDEN_RS02860, SUDEN_RS05585, SUDEN_RS02660

Subsystem: Methane metabolism